Path2Models BMID000000140552: Galactose metabolism
Organism: Ureaplasma parvum serovar 3 (strain ATCC 27815 / 27 / NCTC 11736)
5 reactions and 2 genes.
The model assigns no subsystems; reactions are grouped by the KEGG pathway of their KEGG reaction, so a group may be only a fragment of its pathway. Arrows are two-way because the pipeline did not curate directions.

- H(+) + D-tagatose 1,6-bisphosphate + ADP <-> ATP + D-tagatofuranose 6-phosphate(2-) in the intracellular. ATP:D-tagatose-6-phosphate 1-phosphotransferase (EC 2.7.1.11, 2.7.1.144, 2.7.1.145, 2.7.1.56), encoded by UPA3_RS00970 [UPA3_0192].
- 2 H(+) + D-tagatose 1,6-bisphosphate + CDP <-> CTP(3-) + D-tagatofuranose 6-phosphate(2-) in the intracellular. CTP:D-Tagatose 6-phosphate 1-phosphotransferase (EC 2.7.1.11), encoded by UPA3_RS00970 [UPA3_0192].
- 2 H(+) + D-tagatose 1,6-bisphosphate + UDP <-> UTP (3-) + D-tagatofuranose 6-phosphate(2-) in the intracellular. UTP:D-Tagatose 6-phosphate 1-phosphotransferase (EC 2.7.1.11), encoded by UPA3_RS00970 [UPA3_0192].
- 2 H(+) + D-tagatose 1,6-bisphosphate + IDP <-> ITP(3-) + D-tagatofuranose 6-phosphate(2-) in the intracellular. ITP:D-Tagatose 6-phosphate 1-phosphotransferase (EC 2.7.1.11), encoded by UPA3_RS00970 [UPA3_0192].
- alpha-D-glucose 6-phosphate(2-) <-> alpha-D-glucose 1-phosphate(2-) in the intracellular. alpha-D-Glucose 1-phosphate 1,6-phosphomutase (EC 5.4.2.10, 5.4.2.2, 5.4.2.5, 5.4.2.6, 5.4.2.8), encoded by MetaCyc_GHAZ_571_MONOMER.